# Biosynthesis of amino acids - Chryseobacterium fluminis
KEGG pathway cflu01230
Organism: Chryseobacterium fluminis (Prokaryotes > Bacteria > Bacteroidota > Chryseobacterium)
Projected from a reference pathway through KEGG orthologs, so not all of it need apply to this organism.
Class: Pathway map

## Histidine biosynthesis, PRPP => histidine (module M00026, complete in this genome)
1. 5-Phospho-alpha-D-ribose 1-diphosphate => 1-(5-Phospho-D-ribosyl)-ATP. 1-(5-Phospho-D-ribosyl)-ATP + Diphosphate <=> ATP + 5-Phospho-alpha-D-ribose 1-diphosphate (R01071, EC 2.4.2.17). Catalysed by ATP phosphoribosyltransferase: hisG (ODZ84_01740).
2. 1-(5-Phospho-D-ribosyl)-ATP => Phosphoribosyl-AMP. 1-(5-Phospho-D-ribosyl)-ATP + H2O <=> Phosphoribosyl-AMP + Diphosphate (R04035, EC 3.6.1.31). Catalysed by phosphoribosyl-AMP cyclohydrolase / phosphoribosyl-ATP pyrophosphohydrolase: hisIE (ODZ84_01775).
3. Phosphoribosyl-AMP => 5-(5-Phospho-D-ribosylaminoformimino)-1-(5-phosphoribosyl)-imidazole-4-carboxamide. Phosphoribosyl-AMP + H2O <=> 5-(5-Phospho-D-ribosylaminoformimino)-1-(5-phosphoribosyl)-imidazole-4-carboxamide (R04037, EC 3.5.4.19). Catalysed by phosphoribosyl-AMP cyclohydrolase / phosphoribosyl-ATP pyrophosphohydrolase: hisIE.
4. 5-(5-Phospho-D-ribosylaminoformimino)-1-(5-phosphoribosyl)-imidazole-4-carboxamide <=> N-(5'-Phospho-D-1'-ribulosylformimino)-5-amino-1-(5''-phospho-D-ribosyl)-4-imidazolecarboxamide (R04640, EC 5.3.1.16). Catalysed by phosphoribosylformimino-5-aminoimidazole carboxamide ribotide isomerase: hisA (ODZ84_01765).
5. N-(5'-Phospho-D-1'-ribulosylformimino)-5-amino-1-(5''-phospho-D-ribosyl)-4-imidazolecarboxamide => D-erythro-1-(Imidazol-4-yl)glycerol 3-phosphate. N-(5'-Phospho-D-1'-ribulosylformimino)-5-amino-1-(5''-phospho-D-ribosyl)-4-imidazolecarboxamide + L-Glutamine <=> D-erythro-1-(Imidazol-4-yl)glycerol 3-phosphate + 1-(5'-Phosphoribosyl)-5-amino-4-imidazolecarboxamide + L-Glutamate (R04558, EC 4.3.2.10). Catalysed by imidazole glycerol-phosphate synthase subunit HisF: hisF (ODZ84_01770), ODZ84_09075; imidazole glycerol-phosphate synthase subunit HisH: hisH (ODZ84_01760), hisH (ODZ84_09080).
6. D-erythro-1-(Imidazol-4-yl)glycerol 3-phosphate => 3-(Imidazol-4-yl)-2-oxopropyl phosphate. D-erythro-1-(Imidazol-4-yl)glycerol 3-phosphate <=> 3-(Imidazol-4-yl)-2-oxopropyl phosphate + H2O (R03457, EC 4.2.1.19). Catalysed by imidazoleglycerol-phosphate dehydratase / histidinol-phosphatase: hisB (ODZ84_01755).
7. 3-(Imidazol-4-yl)-2-oxopropyl phosphate => L-Histidinol phosphate. L-Histidinol phosphate + 2-Oxoglutarate <=> 3-(Imidazol-4-yl)-2-oxopropyl phosphate + L-Glutamate (R03243, EC 2.6.1.9). Catalysed by histidinol-phosphate aminotransferase: hisC (ODZ84_01750).
8. L-Histidinol phosphate => L-Histidinol. L-Histidinol phosphate + H2O <=> L-Histidinol + Orthophosphate (R03013, EC 3.1.3.15). Catalysed by imidazoleglycerol-phosphate dehydratase / histidinol-phosphatase: hisB.
9. L-Histidinol => L-Histidinal. L-Histidinol + NAD+ <=> L-Histidinal + NADH + H+ (R03012, EC 1.1.1.23). Catalysed by histidinol dehydrogenase: hisD (ODZ84_01745).
10. L-Histidinal => L-Histidine. L-Histidinal + H2O + NAD+ <=> L-Histidine + NADH + H+ (R01163, EC 1.1.1.23). Catalysed by histidinol dehydrogenase: hisD.

## Tryptophan biosynthesis, chorismate => tryptophan (module M00023, complete in this genome)
1. Chorismate => Anthranilate. Chorismate + Ammonia <=> Anthranilate + Pyruvate + H2O (R00985, EC 4.1.3.27). Catalysed by anthranilate synthase component I: ODZ84_21550; anthranilate synthase component II: ODZ84_21545. Alternatively: Chorismate + L-Glutamine <=> Anthranilate + Pyruvate + L-Glutamate (R00986, EC 4.1.3.27). Catalysed by anthranilate synthase component I: ODZ84_21550; anthranilate synthase component II: ODZ84_21545.
2. Anthranilate => N-(5-Phospho-D-ribosyl)anthranilate. N-(5-Phospho-D-ribosyl)anthranilate + Diphosphate <=> Anthranilate + 5-Phospho-alpha-D-ribose 1-diphosphate (R01073, EC 2.4.2.18). Catalysed by anthranilate phosphoribosyltransferase: trpD (ODZ84_21540).
3. N-(5-Phospho-D-ribosyl)anthranilate <=> 1-(2-Carboxyphenylamino)-1-deoxy-D-ribulose 5-phosphate (R03509, EC 5.3.1.24). Catalysed by phosphoribosylanthranilate isomerase: ODZ84_21530.
4. 1-(2-Carboxyphenylamino)-1-deoxy-D-ribulose 5-phosphate => Indoleglycerol phosphate. 1-(2-Carboxyphenylamino)-1-deoxy-D-ribulose 5-phosphate <=> Indoleglycerol phosphate + CO2 + H2O (R03508, EC 4.1.1.48). Catalysed by indole-3-glycerol phosphate synthase: trpC (ODZ84_21535).
5. Indoleglycerol phosphate => L-Tryptophan. L-Serine + Indoleglycerol phosphate <=> L-Tryptophan + D-Glyceraldehyde 3-phosphate + H2O (R02722, EC 4.2.1.20). Catalysed by tryptophan synthase alpha chain: trpA (ODZ84_21515); tryptophan synthase beta chain: trpB (ODZ84_21520).

## Glycolysis, core module involving three-carbon compounds (module M00002, complete in this genome)
1. Glycerone phosphate <=> D-Glyceraldehyde 3-phosphate. D-Glyceraldehyde 3-phosphate <=> Glycerone phosphate (R01015, EC 5.3.1.1). Catalysed by triosephosphate isomerase (TIM): tpiA (ODZ84_20795).
2. D-Glyceraldehyde 3-phosphate <=> 3-Phospho-D-glyceroyl phosphate. D-Glyceraldehyde 3-phosphate + Orthophosphate + NAD+ <=> 3-Phospho-D-glyceroyl phosphate + NADH + H+ (R01061, EC 1.2.1.12). Catalysed by glyceraldehyde 3-phosphate dehydrogenase (phosphorylating): gap (ODZ84_10475).
3. 3-Phospho-D-glyceroyl phosphate <=> 3-Phospho-D-glycerate. ATP + 3-Phospho-D-glycerate <=> ADP + 3-Phospho-D-glyceroyl phosphate (R01512, EC 2.7.2.3). Catalysed by phosphoglycerate kinase: ODZ84_14155.
4. 3-Phospho-D-glycerate <=> 2-Phospho-D-glycerate. 2-Phospho-D-glycerate <=> 3-Phospho-D-glycerate (R01518, EC 5.4.2.12). Catalysed by 2,3-bisphosphoglycerate-independent phosphoglycerate mutase: gpmI (ODZ84_01030).
5. 2-Phospho-D-glycerate <=> Phosphoenolpyruvate. 2-Phospho-D-glycerate <=> Phosphoenolpyruvate + H2O (R00658, EC 4.2.1.11). Catalysed by enolase 1/2/3: eno (ODZ84_16455).
6. Phosphoenolpyruvate => Pyruvate. ATP + Pyruvate <=> ADP + Phosphoenolpyruvate (R00200, EC 2.7.1.40). Catalysed by pyruvate kinase: pyk (ODZ84_11590).

## Threonine biosynthesis, aspartate => homoserine => threonine (module M00018, complete in this genome)
1. L-Aspartate => 4-Phospho-L-aspartate. ATP + L-Aspartate <=> ADP + 4-Phospho-L-aspartate (R00480, EC 2.7.2.4). Catalysed by aspartate kinase: ODZ84_08125; bifunctional aspartokinase / homoserine dehydrogenase 1: thrA (ODZ84_10230), ODZ84_16625.
2. 4-Phospho-L-aspartate => L-Aspartate 4-semialdehyde. L-Aspartate 4-semialdehyde + Orthophosphate + NADP+ <=> 4-Phospho-L-aspartate + NADPH + H+ (R02291, EC 1.2.1.11). Catalysed by aspartate-semialdehyde dehydrogenase: ODZ84_15490.
3. L-Aspartate 4-semialdehyde => L-Homoserine. L-Homoserine + NAD+ <=> L-Aspartate 4-semialdehyde + NADH + H+ (R01773, EC 1.1.1.3). Catalysed by bifunctional aspartokinase / homoserine dehydrogenase 1: thrA, ODZ84_16625. Alternatively: L-Homoserine + NADP+ <=> L-Aspartate 4-semialdehyde + NADPH + H+ (R01775, EC 1.1.1.3). Catalysed by bifunctional aspartokinase / homoserine dehydrogenase 1: thrA, ODZ84_16625.
4. L-Homoserine => O-Phospho-L-homoserine. ATP + L-Homoserine <=> ADP + O-Phospho-L-homoserine (R01771, EC 2.7.1.39). Catalysed by homoserine kinase: ODZ84_10235.
5. O-Phospho-L-homoserine => L-Threonine. O-Phospho-L-homoserine + H2O <=> L-Threonine + Orthophosphate (R01466, EC 4.2.3.1). Catalysed by threonine synthase: thrC (ODZ84_10240).

## Pentose phosphate pathway, non-oxidative phase, fructose-6P => ribose-5P (module M00007, complete in this genome)
1. D-Fructose 6-phosphate + D-Glyceraldehyde 3-phosphate <=> D-Erythrose 4-phosphate + D-Xylulose 5-phosphate (R01067, EC 2.2.1.1). Catalysed by transketolase: ODZ84_19150, ODZ84_19160, tkt (ODZ84_22475).
2. D-Erythrose 4-phosphate + D-Fructose 6-phosphate <=> Sedoheptulose 7-phosphate + D-Glyceraldehyde 3-phosphate. Sedoheptulose 7-phosphate + D-Glyceraldehyde 3-phosphate <=> D-Erythrose 4-phosphate + D-Fructose 6-phosphate (R08575, EC 2.2.1.2). Catalysed by transaldolase: fsa (ODZ84_03550).
3. Sedoheptulose 7-phosphate + D-Glyceraldehyde 3-phosphate <=> D-Ribose 5-phosphate + D-Xylulose 5-phosphate (R01641, EC 2.2.1.1). Catalysed by transketolase: ODZ84_19150, ODZ84_19160, tkt.
4. D-Xylulose 5-phosphate <=> D-Ribulose 5-phosphate. D-Ribulose 5-phosphate <=> D-Xylulose 5-phosphate (R01529, EC 5.1.3.1). Catalysed by ribulose-phosphate 3-epimerase: rpe (ODZ84_00760).
5. D-Ribulose 5-phosphate <=> D-Ribose 5-phosphate. D-Ribose 5-phosphate <=> D-Ribulose 5-phosphate (R01056, EC 5.3.1.6). Catalysed by ribose 5-phosphate isomerase B: rpiB (ODZ84_14150), ODZ84_22480.

## Citrate cycle, first carbon oxidation, oxaloacetate => 2-oxoglutarate (module M00010, complete in this genome)
1. Oxaloacetate + Acetyl-CoA => Citrate. Citrate + CoA <=> Acetyl-CoA + H2O + Oxaloacetate (R00351, EC 2.3.3.1). Catalysed by citrate synthase: ODZ84_16460.
2. Citrate => Isocitrate. Citrate <=> cis-Aconitate + H2O (R01325, EC 4.2.1.3). Catalysed by aconitate hydratase: ODZ84_12785; aconitate hydratase 2 / 2-methylisocitrate dehydratase: ODZ84_12780. Then: Isocitrate <=> cis-Aconitate + H2O (R01900, EC 4.2.1.3). Catalysed by aconitate hydratase: ODZ84_12785; aconitate hydratase 2 / 2-methylisocitrate dehydratase: ODZ84_12780. Alternatively: Citrate <=> Isocitrate (R01324, EC 4.2.1.3). Catalysed by aconitate hydratase: ODZ84_12785; aconitate hydratase 2 / 2-methylisocitrate dehydratase: ODZ84_12780.
3. Isocitrate => 2-Oxoglutarate. Isocitrate + NADP+ <=> Oxalosuccinate + NADPH + H+ (R01899, EC 1.1.1.42). Catalysed by isocitrate dehydrogenase: ODZ84_04470. Then: Oxalosuccinate <=> 2-Oxoglutarate + CO2 (R00268, EC 1.1.1.42). Catalysed by isocitrate dehydrogenase: ODZ84_04470. Alternatively: Isocitrate + NADP+ <=> 2-Oxoglutarate + CO2 + NADPH + H+ (R00267, EC 1.1.1.42). Catalysed by isocitrate dehydrogenase: ODZ84_04470.

## Cysteine biosynthesis, homocysteine + serine => cysteine (module M00338, complete in this genome)
1. L-Serine + L-Homocysteine => L-Cystathionine. L-Serine + L-Homocysteine <=> L-Cystathionine + H2O (R01290, EC 4.2.1.22). Catalysed by cystathionine beta-synthase: ODZ84_02610, ODZ84_08170.
2. L-Cystathionine => L-Cysteine. L-Cystathionine + H2O <=> L-Cysteine + Ammonia + 2-Oxobutanoate (R01001, EC 4.4.1.1). Catalysed by cystathionine gamma-lyase: ODZ84_08445.

## Lysine biosynthesis, succinyl-DAP pathway, aspartate => lysine (module M00016, partly present)
1. L-Aspartate => 4-Phospho-L-aspartate. Reaction R00480 (ODZ84_08125, thrA, ODZ84_16625), as in step 1 of module M00018.
2. 4-Phospho-L-aspartate => L-Aspartate 4-semialdehyde. Reaction R02291 (ODZ84_15490), as in step 2 of module M00018.
3. L-Aspartate 4-semialdehyde => (2S,4S)-4-Hydroxy-2,3,4,5-tetrahydrodipicolinate. L-Aspartate 4-semialdehyde + Pyruvate <=> (2S,4S)-4-Hydroxy-2,3,4,5-tetrahydrodipicolinate + H2O (R10147, EC 4.3.3.7). Catalysed by 4-hydroxy-tetrahydrodipicolinate synthase: ODZ84_03440, dapA (ODZ84_18695).
4. (2S,4S)-4-Hydroxy-2,3,4,5-tetrahydrodipicolinate => 2,3,4,5-Tetrahydrodipicolinate. 2,3,4,5-Tetrahydrodipicolinate + NAD+ + H2O <=> (2S,4S)-4-Hydroxy-2,3,4,5-tetrahydrodipicolinate + NADH + H+ (R04198, EC 1.17.1.8). Catalysed by 4-hydroxy-tetrahydrodipicolinate reductase: dapB (ODZ84_20060). Alternatively: 2,3,4,5-Tetrahydrodipicolinate + NADP+ + H2O <=> (2S,4S)-4-Hydroxy-2,3,4,5-tetrahydrodipicolinate + NADPH + H+ (R04199, EC 1.17.1.8). Catalysed by 4-hydroxy-tetrahydrodipicolinate reductase: dapB.
5. 2,3,4,5-Tetrahydrodipicolinate => N-Succinyl-2-L-amino-6-oxoheptanedioate. Succinyl-CoA + 2,3,4,5-Tetrahydrodipicolinate + H2O <=> CoA + N-Succinyl-2-L-amino-6-oxoheptanedioate (R04365, EC 2.3.1.117). Catalysed by 2,3,4,5-tetrahydropyridine-2,6-dicarboxylate N-succinyltransferase: ODZ84_01710.
6. N-Succinyl-2-L-amino-6-oxoheptanedioate => N-Succinyl-LL-2,6-diaminoheptanedioate. N-Succinyl-LL-2,6-diaminoheptanedioate + 2-Oxoglutarate <=> N-Succinyl-2-L-amino-6-oxoheptanedioate + L-Glutamate (R04475, EC 2.6.1.17). Catalysed by acetylornithine/N-succinyldiaminopimelate aminotransferase: ODZ84_09480, ODZ84_22300.
7. N-Succinyl-LL-2,6-diaminoheptanedioate => LL-2,6-Diaminoheptanedioate. Reaction R02734. No gene is listed for this step.
8. LL-2,6-Diaminoheptanedioate <=> meso-2,6-Diaminoheptanedioate (R02735, EC 5.1.1.7). Catalysed by diaminopimelate epimerase: dapF (ODZ84_22130).
9. meso-2,6-Diaminoheptanedioate => L-Lysine. meso-2,6-Diaminoheptanedioate <=> L-Lysine + CO2 (R00451, EC 4.1.1.20). Catalysed by diaminopimelate decarboxylase: lysA (ODZ84_13300).

## Valine/isoleucine biosynthesis, pyruvate => valine / 2-oxobutanoate => isoleucine (module M00019, partly present)
1. Pyruvate => (S)-2-Acetolactate. (S)-2-Acetolactate + CO2 <=> 2 Pyruvate (R00226, EC 2.2.1.6). Catalysed by acetolactate synthase I/II/III large subunit: ilvB (ODZ84_01360); acetolactate synthase I/III small subunit: ilvN (ODZ84_01365).
2. (S)-2-Acetolactate <=> 3-Hydroxy-3-methyl-2-oxobutanoic acid (R05071, EC 1.1.1.86). Catalysed by ketol-acid reductoisomerase: ilvC (ODZ84_01370).
3. 3-Hydroxy-3-methyl-2-oxobutanoic acid => (R)-2,3-Dihydroxy-3-methylbutanoate. (R)-2,3-Dihydroxy-3-methylbutanoate + NADP+ <=> 3-Hydroxy-3-methyl-2-oxobutanoic acid + NADPH + H+ (R04440, EC 1.1.1.86). Catalysed by ketol-acid reductoisomerase: ilvC.
  Alternative to steps 2-3: (S)-2-Acetolactate => (R)-2,3-Dihydroxy-3-methylbutanoate. (R)-2,3-Dihydroxy-3-methylbutanoate + NADP+ <=> (S)-2-Acetolactate + NADPH + H+ (R04439, EC 1.1.1.86). Catalysed by ketol-acid reductoisomerase: ilvC.
4. (R)-2,3-Dihydroxy-3-methylbutanoate => 3-Methyl-2-oxobutanoic acid. Reaction R04441. No gene is listed for this step.
5. 3-Methyl-2-oxobutanoic acid <=> L-Valine. L-Valine + 2-Oxoglutarate <=> 3-Methyl-2-oxobutanoic acid + L-Glutamate (R01214, EC 2.6.1.42). Catalysed by branched-chain amino acid aminotransferase: ODZ84_00785, ODZ84_01350.
6. New starting compound: 2-Oxobutanoate => (S)-2-Aceto-2-hydroxybutanoate. Pyruvate + 2-Oxobutanoate <=> (S)-2-Aceto-2-hydroxybutanoate + CO2 (R08648, EC 2.2.1.6). Catalysed by acetolactate synthase I/II/III large subunit: ilvB; acetolactate synthase I/III small subunit: ilvN.
7. (S)-2-Aceto-2-hydroxybutanoate <=> (R)-3-Hydroxy-3-methyl-2-oxopentanoate (R05069, EC 1.1.1.86). Catalysed by ketol-acid reductoisomerase: ilvC.
8. (R)-3-Hydroxy-3-methyl-2-oxopentanoate => (R)-2,3-Dihydroxy-3-methylpentanoate. (R)-2,3-Dihydroxy-3-methylpentanoate + NADP+ <=> (R)-3-Hydroxy-3-methyl-2-oxopentanoate + NADPH + H+ (R05068, EC 1.1.1.86). Catalysed by ketol-acid reductoisomerase: ilvC.
9. (R)-2,3-Dihydroxy-3-methylpentanoate => (S)-3-Methyl-2-oxopentanoic acid. Reaction R05070. No gene is listed for this step.
10. (S)-3-Methyl-2-oxopentanoic acid <=> L-Isoleucine. L-Isoleucine + 2-Oxoglutarate <=> (S)-3-Methyl-2-oxopentanoic acid + L-Glutamate (R02199, EC 2.6.1.42). Catalysed by branched-chain amino acid aminotransferase: ODZ84_00785, ODZ84_01350.

## Methionine biosynthesis, aspartate => homoserine => methionine (module M00017, partly present)
1. L-Aspartate => 4-Phospho-L-aspartate. Reaction R00480 (ODZ84_08125, thrA, ODZ84_16625), as in step 1 of module M00018.
2. 4-Phospho-L-aspartate => L-Aspartate 4-semialdehyde. Reaction R02291 (ODZ84_15490), as in step 2 of module M00018.
3. L-Aspartate 4-semialdehyde => L-Homoserine. Reaction R01773 (thrA, ODZ84_16625), as in step 3 of module M00018. Alternatively: Reaction R01775 (thrA, ODZ84_16625), as in step 3 of module M00018.
4. L-Homoserine => O-Succinyl-L-homoserine. Succinyl-CoA + L-Homoserine <=> CoA + O-Succinyl-L-homoserine (R01777, EC 2.3.1.46). Catalysed by homoserine O-acetyltransferase/O-succinyltransferase: ODZ84_16620.
5. O-Succinyl-L-homoserine => L-Cystathionine. Reaction R03260. No gene is listed for this step.
6. From the product of step 3: L-Homoserine => O-Phospho-L-homoserine. Reaction R01771 (ODZ84_10235), as in step 4 of module M00018.
7. O-Phospho-L-homoserine => L-Cystathionine. Reaction R13363. No gene is listed for this step.
8. L-Cystathionine => L-Homocysteine. Reaction R01286. No gene is listed for this step.
9. L-Homocysteine => L-Methionine. 5-Methyltetrahydrofolate + L-Homocysteine <=> Tetrahydrofolate + L-Methionine (R00946, EC 2.1.1.13). Catalysed by 5-methyltetrahydrofolate--homocysteine methyltransferase: ODZ84_16635, metH (ODZ84_16645). Alternatively: 5-Methyltetrahydropteroyltri-L-glutamate + L-Homocysteine <=> Tetrahydropteroyltri-L-glutamate + L-Methionine (R04405, EC 2.1.1.14). Catalysed by 5-methyltetrahydropteroyltriglutamate--homocysteine methyltransferase: metE (ODZ84_22780).

## Shikimate pathway, phosphoenolpyruvate + erythrose-4P => chorismate (module M00022, partly present)
1. Phosphoenolpyruvate + D-Erythrose 4-phosphate => 2-Dehydro-3-deoxy-D-arabino-heptonate 7-phosphate. Reaction R01826. No gene is listed for this step.
2. 2-Dehydro-3-deoxy-D-arabino-heptonate 7-phosphate => 3-Dehydroquinate. 2-Dehydro-3-deoxy-D-arabino-heptonate 7-phosphate <=> 3-Dehydroquinate + Orthophosphate (R03083, EC 4.2.3.4). Catalysed by 3-dehydroquinate synthase: aroB (ODZ84_02090).
3. 3-Dehydroquinate => 3-Dehydroshikimate. 3-Dehydroquinate <=> 3-Dehydroshikimate + H2O (R03084, EC 4.2.1.10). Catalysed by 3-dehydroquinate dehydratase II: ODZ84_15855.
4. 3-Dehydroshikimate => Shikimate. Reaction R02413. No gene is listed for this step.
5. Shikimate => Shikimate 3-phosphate. ATP + Shikimate <=> ADP + Shikimate 3-phosphate (R02412, EC 2.7.1.71). Catalysed by shikimate kinase: ODZ84_18845.
6. Shikimate 3-phosphate => 5-O-(1-Carboxyvinyl)-3-phosphoshikimate. Phosphoenolpyruvate + Shikimate 3-phosphate <=> Orthophosphate + 5-O-(1-Carboxyvinyl)-3-phosphoshikimate (R03460, EC 2.5.1.19). Catalysed by 3-phosphoshikimate 1-carboxyvinyltransferase: ODZ84_12230.
7. 5-O-(1-Carboxyvinyl)-3-phosphoshikimate => Chorismate. 5-O-(1-Carboxyvinyl)-3-phosphoshikimate <=> Chorismate + Orthophosphate (R01714, EC 4.2.3.5). Catalysed by chorismate synthase: aroC (ODZ84_10300).

## Arginine biosynthesis, glutamate => acetylcitrulline => arginine (module M00845, partly present)
1. L-Glutamate => N-Acetyl-L-glutamate. Reaction R00259. No gene is listed for this step.
2. N-Acetyl-L-glutamate => N-Acetyl-L-glutamate 5-phosphate. Reaction R02649. No gene is listed for this step.
3. N-Acetyl-L-glutamate 5-phosphate => N-Acetyl-L-glutamate 5-semialdehyde. N-Acetyl-L-glutamate 5-semialdehyde + Orthophosphate + NADP+ <=> N-Acetyl-L-glutamate 5-phosphate + NADPH + H+ (R03443, EC 1.2.1.38). Catalysed by N-acetyl-gamma-glutamyl-phosphate reductase: argC (ODZ84_22295).
4. N-Acetyl-L-glutamate 5-semialdehyde => N-Acetylornithine. N-Acetylornithine + 2-Oxoglutarate <=> N-Acetyl-L-glutamate 5-semialdehyde + L-Glutamate (R02283, EC 2.6.1.11). Catalysed by acetylornithine/N-succinyldiaminopimelate aminotransferase: ODZ84_09480, ODZ84_22300.
5. N-Acetylornithine + Carbamoyl phosphate => N-Acetyl-L-citrulline. Reaction R07245. No gene is listed for this step.
6. N-Acetyl-L-citrulline => L-Citrulline. N-Acetyl-L-citrulline + H2O <=> Acetate + L-Citrulline (R09107, EC 3.5.1.16). Catalysed by acetylornithine deacetylase: ODZ84_22315.
7. L-Citrulline + L-Aspartate => N-(L-Arginino)succinate. ATP + L-Citrulline + L-Aspartate <=> AMP + Diphosphate + N-(L-Arginino)succinate (R01954, EC 6.3.4.5). Catalysed by argininosuccinate synthase: argG (ODZ84_22290).
8. N-(L-Arginino)succinate => L-Arginine + Fumarate. N-(L-Arginino)succinate <=> Fumarate + L-Arginine (R01086, EC 4.3.2.1). Catalysed by argininosuccinate lyase: argH (ODZ84_22320).

## Phenylalanine biosynthesis, chorismate => phenylpyruvate => phenylalanine (module M00024, partly present)
1. Chorismate <=> Prephenate (R01715, EC 5.4.99.5). Catalysed by chorismate mutase: aroQ (ODZ84_11460); chorismate mutase: ODZ84_00735.
2. Prephenate => Phenylpyruvate. Prephenate <=> Phenylpyruvate + H2O + CO2 (R01373, EC 4.2.1.51). Catalysed by prephenate dehydratase: ODZ84_15045, pheA (ODZ84_21830).
3. Phenylpyruvate => L-Phenylalanine. L-Phenylalanine + 2-Oxoglutarate <=> Phenylpyruvate + L-Glutamate (R00694, EC 2.6.1.1, 2.6.1.9). Catalysed by aspartate aminotransferase: ODZ84_00875, ODZ84_02695, ODZ84_09990; histidinol-phosphate aminotransferase: hisC.

## Tyrosine biosynthesis, chorismate => HPP => tyrosine (module M00025, partly present)
1. Chorismate => Prephenate. Reaction R01715 (aroQ, ODZ84_00735), as in step 1 of module M00024.
2. Prephenate => 3-(4-Hydroxyphenyl)pyruvate. Prephenate + NAD+ <=> 3-(4-Hydroxyphenyl)pyruvate + CO2 + NADH + H+ (R01728, EC 1.3.1.12). Catalysed by prephenate dehydrogenase: ODZ84_20730.
3. 3-(4-Hydroxyphenyl)pyruvate => L-Tyrosine. L-Tyrosine + 2-Oxoglutarate <=> 3-(4-Hydroxyphenyl)pyruvate + L-Glutamate (R00734, EC 2.6.1.1, 2.6.1.9). Catalysed by aspartate aminotransferase: ODZ84_00875, ODZ84_02695, ODZ84_09990; histidinol-phosphate aminotransferase: hisC.

## Isoleucine biosynthesis, pyruvate => 2-oxobutanoate (module M00535, partly present)
1. Pyruvate => (R)-2-Methylmalate. Reaction R07399. No gene is listed for this step.
2. (R)-2-Methylmalate => 2-Methylmaleate. (R)-2-Methylmalate <=> 2-Methylmaleate + H2O (R03896, EC 4.2.1.35). Catalysed by 3-isopropylmalate/(R)-2-methylmalate dehydratase large subunit: leuC (ODZ84_01990); 3-isopropylmalate/(R)-2-methylmalate dehydratase small subunit: leuD (ODZ84_01995).
3. 2-Methylmaleate => D-erythro-3-Methylmalate. 2-Methylmaleate + H2O <=> D-erythro-3-Methylmalate (R03898, EC 4.2.1.35). Catalysed by 3-isopropylmalate/(R)-2-methylmalate dehydratase large subunit: leuC; 3-isopropylmalate/(R)-2-methylmalate dehydratase small subunit: leuD.
4. D-erythro-3-Methylmalate => 2-Oxobutanoate. 2-Oxobutanoate + CO2 + NADH + H+ <=> D-erythro-3-Methylmalate + NAD+ (R00994, EC 1.1.1.85). Catalysed by 3-isopropylmalate dehydrogenase: leuB (ODZ84_02000).

## Serine biosynthesis, glycerate-3P => serine (module M00020, partly present)
1. 3-Phospho-D-glycerate <=> 3-Phosphonooxypyruvate. 3-Phospho-D-glycerate + NAD+ <=> 3-Phosphonooxypyruvate + NADH + H+ (R01513, EC 1.1.1.95). Catalysed by D-3-phosphoglycerate dehydrogenase / 2-oxoglutarate reductase: ODZ84_00830, ODZ84_12755, ODZ84_21785.
2. 3-Phosphonooxypyruvate <=> O-Phospho-L-serine. O-Phospho-L-serine + 2-Oxoglutarate <=> 3-Phosphonooxypyruvate + L-Glutamate (R04173, EC 2.6.1.52). Catalysed by phosphoserine aminotransferase: serC (ODZ84_00835).
3. O-Phospho-L-serine => L-Serine. Reaction R00582. No gene is listed for this step.

## Formaldehyde assimilation, ribulose monophosphate pathway (module M00345, partly present)
1. D-Ribulose 5-phosphate + Formaldehyde <=> D-arabino-Hex-3-ulose 6-phosphate. Reaction R05338. No gene is listed for this step.
2. D-arabino-Hex-3-ulose 6-phosphate <=> D-Fructose 6-phosphate. Reaction R05339. No gene is listed for this step.
3. D-Fructose 6-phosphate <=> D-Fructose 1,6-bisphosphate. ATP + D-Fructose 6-phosphate <=> ADP + D-Fructose 1,6-bisphosphate (R00756, EC 2.7.1.11). Catalysed by 6-phosphofructokinase 1: pfkA (ODZ84_10470).
4. D-Fructose 1,6-bisphosphate <=> D-Glyceraldehyde 3-phosphate. D-Fructose 1,6-bisphosphate <=> Glycerone phosphate + D-Glyceraldehyde 3-phosphate (R01068, EC 4.1.2.13). Catalysed by fructose-bisphosphate aldolase, class II: fbaA (ODZ84_14490).

## Further reactions
  L-Threonine => 2-Oxobutanoate. L-Threonine <=> 2-Oxobutanoate + Ammonia (R00996, EC 4.3.1.19). Catalysed by threonine dehydratase: ilvA (ODZ84_01375).
  L-Methionine => S-Adenosyl-L-methionine. Orthophosphate + Diphosphate + S-Adenosyl-L-methionine <=> ATP + L-Methionine + H2O (R00177, EC 2.5.1.6). Catalysed by S-adenosylmethionine synthetase: metK (ODZ84_12705).
  S-Adenosyl-L-homocysteine => S-Ribosyl-L-homocysteine. S-Adenosyl-L-homocysteine + H2O <=> S-Ribosyl-L-homocysteine + Adenine (R00194, EC 3.2.2.9). Catalysed by adenosylhomocysteine nucleosidase: ODZ84_02345.
  N-Acetylornithine => L-Ornithine. N-Acetylornithine + H2O <=> Acetate + L-Ornithine (R00669, EC 3.5.1.16). Catalysed by acetylornithine deacetylase: ODZ84_22315.
  L-Arogenate => L-Phenylalanine. L-Arogenate <=> L-Phenylalanine + H2O + CO2 (R00691, EC 4.2.1.51). Catalysed by prephenate dehydratase: ODZ84_15045, pheA.
  L-Serine => O-Acetyl-L-serine. L-Serine + Acetyl-CoA <=> O-Acetyl-L-serine + CoA (R00586, EC 2.3.1.30). Catalysed by serine O-acetyltransferase: ODZ84_15635.
  D-Ribose 5-phosphate => 5-Phospho-alpha-D-ribose 1-diphosphate. ATP + D-Ribose 5-phosphate <=> AMP + 5-Phospho-alpha-D-ribose 1-diphosphate (R01049, EC 2.7.6.1). Catalysed by ribose-phosphate pyrophosphokinase: ODZ84_14900.
  3-Methyl-2-oxobutanoic acid => alpha-Isopropylmalate. alpha-Isopropylmalate + CoA <=> Acetyl-CoA + 3-Methyl-2-oxobutanoic acid + H2O (R01213, EC 2.3.3.13). Catalysed by 2-isopropylmalate synthase: ODZ84_01985.
  alpha-Isopropylmalate => (2R,3S)-3-Isopropylmalate. (2R,3S)-3-Isopropylmalate <=> alpha-Isopropylmalate (R10170, EC 4.2.1.33). Catalysed by 3-isopropylmalate/(R)-2-methylmalate dehydratase large subunit: leuC; 3-isopropylmalate/(R)-2-methylmalate dehydratase small subunit: leuD.
  (2R,3S)-3-Isopropylmalate => 4-Methyl-2-oxopentanoate. (2R,3S)-3-Isopropylmalate + NAD+ <=> 4-Methyl-2-oxopentanoate + CO2 + NADH + H+ (R10052, EC 1.1.1.85). Catalysed by 3-isopropylmalate dehydrogenase: leuB.
  L-Aspartate <=> Oxaloacetate. L-Aspartate + 2-Oxoglutarate <=> Oxaloacetate + L-Glutamate (R00355, EC 2.6.1.1). Catalysed by aspartate aminotransferase: ODZ84_00875, ODZ84_02695, ODZ84_09990.
  L-Aspartate => L-Asparagine. ATP + L-Aspartate + L-Glutamine + H2O <=> AMP + Diphosphate + L-Asparagine + L-Glutamate (R00578, EC 6.3.5.4). Catalysed by asparagine synthase (glutamine-hydrolysing): asnB (ODZ84_15700), asnB (ODZ84_19210).
  L-Glutamate => L-Glutamine. ATP + L-Glutamate + Ammonia <=> ADP + Orthophosphate + L-Glutamine (R00253, EC 6.3.1.2). Catalysed by glutamine synthetase: ODZ84_15040.
  L-Threonine <=> Glycine. L-Threonine <=> Glycine + Acetaldehyde (R00751, EC 4.1.2.48). Catalysed by threonine aldolase: ODZ84_02510.
  Glycine <=> L-Serine. 5,10-Methylenetetrahydrofolate + Glycine + H2O <=> Tetrahydrofolate + L-Serine (R00945, EC 2.1.2.1). Catalysed by glycine hydroxymethyltransferase: ODZ84_09165.
  L-Serine => Pyruvate. L-Serine <=> Pyruvate + Ammonia (R00220, EC 4.3.1.17, 4.3.1.19). Catalysed by L-serine dehydratase: ODZ84_20725; threonine dehydratase: ilvA.
  L-Histidinol => L-Histidine. L-Histidinol + 2 NAD+ + H2O <=> L-Histidine + 2 NADH + 2 H+ (R01158, EC 1.1.1.23). Catalysed by histidinol dehydrogenase: hisD.
  L-Leucine <=> 4-Methyl-2-oxopentanoate. L-Leucine + 2-Oxoglutarate <=> 4-Methyl-2-oxopentanoate + L-Glutamate (R01090, EC 2.6.1.42). Catalysed by branched-chain amino acid aminotransferase: ODZ84_00785, ODZ84_01350.

## Modules complete in this genome
  Tryptophan biosynthesis, chorismate => tryptophan (M00023)
  Histidine biosynthesis, PRPP => histidine (M00026)
  Cysteine biosynthesis, homocysteine + serine => cysteine (M00338)
  Citrate cycle, first carbon oxidation, oxaloacetate => 2-oxoglutarate (M00010)
  Glycolysis, core module involving three-carbon compounds (M00002)
  PRPP biosynthesis, ribose-5P => PRPP (M00005)
  Pentose phosphate pathway, non-oxidative phase, fructose-6P => ribose-5P (M00007)
  Threonine biosynthesis, aspartate => homoserine => threonine (M00018)
  Leucine biosynthesis, 2-oxoisovalerate => 2-oxoisocaproate (M00432)
